MegaModel for ASV00190;seqs=154591;samples=417 from 1 members (ModelSEED/MicrobiomeNotebooks): genome-scale metabolic model of Clostridium sp. SS2/1
File ASV00190;seqs=154591;samples=417.xml in the GitHub repository ModelSEED/MicrobiomeNotebooks.

The model has 1111 reactions, 1030 metabolites and 883 genes. Metabolites by compartment: cytosol 910, extracellular space 120.
The model file names no subsystems; reactions are grouped by the subsystem or pathway that their identifiers have in BiGG, VMH, KEGG or MetaCyc, so a group may be only a fragment of its pathway.

Subsystems (reactions, genes):
- Glycerophospholipid metabolism: 161, 16
- Exchange/demand reaction: 134, 116
- Transport, extracellular: 75, 55
- Cofactor and Prosthetic Group Biosynthesis: 66, 74
- Fatty acid synthesis: 56, 10
- Alternate Carbon Metabolism: 48, 76
- Transport: 43, 88
- Cell Envelope Biosynthesis: 42, 25
- Nucleotide Salvage Pathway: 36, 29
- Membrane Lipid Metabolism: 24, 6
- Glycolysis / Gluconeogenesis: 22, 37
- Valine, leucine, and isoleucine metabolism: 20, 22
- Arginine and proline metabolism: 20, 23
- Purine and Pyrimidine Biosynthesis: 19, 26
- Cell wall biosynthesis: 19, 9
- Tyrosine, Tryptophan, and Phenylalanine Metabolism: 19, 24
- Peptide metabolism: 15, 4
- Folate Metabolism: 12, 13
- Histidine metabolism: 12, 12
- Pyrimidine synthesis: 12, 2
- Nucleotide interconversion: 11, 12
- Pentose phosphate pathway: 11, 30
- Pyruvate metabolism: 10, 27
- Pyrimidine catabolism: 10, 8
- Methionine Metabolism: 9, 11
- Threonine and Lysine Metabolism: 9, 8
- Butanoate metabolism: 8, 8
- Methionine and cysteine metabolism: 8, 15
- Reactions with no subsystem: 7, 8
- Alanine and Aspartate Metabolism: 7, 12
- Oxidative Phosphorylation: 6, 6
- Bile acid metabolism: 5, 2
- Lysine metabolism: 5, 5
- Drug metabolism: 5, 3
- Cofactor biosynthesis: Thiamine (B1): 5, 5
- Glycine, serine, alanine, and threonine metabolism: 5, 9
- NAD Metabolism: 5, 5
- Starch and sucrose metabolism: 5, 7
- Terpenoid backbone biosynthesis: 5, 4
- Citric Acid Cycle: 5, 9
- Glutamate metabolism: 5, 9
- Cysteine Metabolism: 4, 8
- Peptidoglycan Metabolism: 4, 4
- Galactose metabolism: 3, 4
- Nucleotide Metabolism: 3, 3
- Sulfur metabolism: 3, 4
- Valine, leucine and isoleucine degradation: 3, 3
- Methylglyoxal Metabolism: 3, 3
- Anaplerotic Reactions: 3, 3
- COA SYNTHESIS: 3, 3
- TETRAHYDROBIOPTERIN METABOLISM: 3, 1
- Purine catabolism: 2, 3
- Inositol phosphate metabolism: 2, 2
- Energy Production and Conversion: 2, 6
- Pentose and glucuronate interconversions: 2, 6
- Amino Acid Metabolism: 2, 6
- Glycine and Serine Metabolism: 2, 2
- Aminosugars metabolism: 2, 3
- Thiamine metabolism: 2, 2
- Nitrogen metabolism: 2, 3
- Peptidoglycan biosynthesis: 2, 2
- Phenylalanine, tyrosine and tryptophan biosynthesis: 2, 2
- Nicotinate and nicotinamide metabolism: 2, 2
- Biotin metabolism: 2, 5
- Folate biosynthesis: 2, 2
- Riboflavin metabolism: 2, 3
- Fructose and mannose metabolism: 2, 13
- Teichoic acid biosynthesis: 2, 3
- Purine synthesis: 2, 2
- Glyoxylate and dicarboxylate metabolism: 2, 2
- Amino acids and related molecules: 2, 2
- Central Metabolism: 2, 3
- Aminosugar metabolism: 2, 1
- Citrate cycle (TCA cycle): 2, 1
- Tyrosine metabolism: 1, 1
- Methane metabolism: 1, 1
- beta-Alanine metabolism: 1, 1
- Lipids: 1, 5
- UREA CYCLE: 1, 2
- Pyruvate Met: 1, 1
- Respiration: 1, 16
- Transport, Inner Membrane: 1, 3
- Porphyrin and chlorophyll metabolism: 1, 1
- Lysine biosynthesis: 1, 1
- Glycerolipid metabolism: 1, 4
- Inositol Metabolism: 1, 1
- Cholesterol metabolism: 1, 2
- Heparan sulfate degradation: 1, 1
- Glycogen and sucrose metabolism: 1, 2
- Alternate Carbon and Nitrogen source, Dipeptide Metabolism: 1, 4
- Phenylalanine metabolism: 1, 4
- Nucleotides and nucleic acids: 1, 1
- TCA cycle: 1, 1
- Gluconeogenesis: 1, 0
- CoA Biosynthesis: 1, 1
- Raffinose Metabolism: 1, 4
- Nucleotides: 1, 2
- PEP-dependent transporter: 1, 8
- Selenoamino acid metabolism: 1, 1
- Naphthalene degradation: 1, 1
- Alanine, aspartate and glutamate metabolism: 1, 1
- Lipopolysaccharide biosynthesis: 1, 1
- Cofactor and Prosthetic Group Metabolism: 1, 1
- Vitamin B12 metabolism: 1, 1
- Tryptophan metabolism: 1, 1
- Pyrimidine metabolism: 1, 2

Biomass reaction biomass525: 0.0078094 acyl carrier protein + 0.092476 Peptidoglycan polymer (n subunits) + 0.50006 L-alanine + 0.0078094 S-Adenosyl-L-methionine + 0.28827 L-arginine + 0.23468 L-asparagine + 0.23468 L-aspartate + 40.1701 ATP + 0.0078094 calcium(2+) + 0.0078094 Chloride + 0.0078094 Coenzyme A + 0.0078094 Co2+ + 0.12988 CTP + 0.0078094 Cu2+ + 0.08898 L-cysteine + 0.011747 dATP + 0.011747 dCTP + 0.011747 dGTP + DNA replication + 0.011747 dTTP + 0.0078094 Flavin adenine dinucleotide oxidized + 0.0078094 Fe2+ + 0.0078094 Fe3+ + 0.25601 L-glutamine + 0.25601 L-glutamate + 0.5958 Glycine + 0.001806 glycerol teichoic acid (n=45), linked, unsubstituted + 0.001806 glycerol teichoic acid (n=45), linked, D-ala substituted + 0.001806 glycerol teichoic acid (n=45), linked, glucose substituted + 0.2091 GTP + 34.7965 Water + 0.092623 L-histidine + 0.28255 L-isoleucine + 0.0078094 potassium + 0.43866 L-leucine + 0.33355 L-lysine + 0.14934 L-methionine + 0.0078094 magnesium + 0.0078094 Mn2+ + 0.0078094 Nicotinamide adenine dinucleotide + 0.0078094 Nicotinamide adenine dinucleotide phosphate + 0.18056 L-phenylalanine + 0.21543 L-proline + Protein biosynthesis + 0.0078094 Pyridoxal 5-phosphate + 0.0078094 Riboflavin + RNA transcription + 0.2097 L-serine + 0.0078094 sulfate + 0.001885 minor teichoic acid (acetylgalactosamine glucose phosphate, n=30) + 0.24665 L-threonine + 0.055157 L-tryptophan + 0.13425 L-tyrosine + 0.092476 Undecaprenyl diphosphate + 0.14027 UTP + 0.4116 L-valine + 0.0078094 Zinc => 0.092476 Peptidoglycan polymer (n-1 subunits) + 40 ADP + 0.0078094 apoprotein + Produced biomass + 40 proton + 39.9922 hydrogenphosphate + 0.6024 Diphosphate